Clostridium acetobutylicum ATCC 824 (jmcamza/biotech-strains-gems): Reactions with no subsystem
Organism: Clostridium acetobutylicum ATCC 824
25 reactions and 21 genes.

1. Alcohol dehydrogenase (propanol), EC 1.1.1.202
   NAD+ + 1-Propanol ⇌ H+ + NADH + Propanal  (cytosol)
   Genes: NP_149223.1

2. Arsenate reductase (thioredoxin), EC 1.20.4.4
   Arsenate + Reduced thioredoxin → Arsenite + H2O + Oxidized thioredoxin  (cytosol)
   Genes: NP_149268.1

3. 3 hydroxyacyl CoA dehydratase  3 hydroxydodecanoyl CoA
   (S)-3-Hydroxydodecanoyl-CoA ⇌ H2O + Trans Dodec 2 enoyl CoA  (cytosol)
   Genes: NP_348635.1 or NP_349318.1

4. Glutaredoxin reductase, EC 1.8.4.2
   Glutaredoxin (oxidized) + 2 Reduced glutathione → Glutaredoxin (reduced) + Oxidized glutathione  (cytosol)
   Genes: NP_349381.1

5. Glutathione peroxidase
   Oxidized glutathione + 2 H2O ⇌ 2 Reduced glutathione + Hydrogen peroxide  (extracellular space)
   Genes: NP_348197.1

6. 3 hydroxyacyl CoA dehydrogenase  acetoacetyl CoA
   Acetoacetyl-CoA + H+ + NADH ⇌ NAD+ + S 3 Hydroxybutyryl CoA  (cytosol)
   Genes: NP_349314.1

7. 3 hydroxyacyl CoA dehydratase  3 hydroxybutanoyl CoA
   S 3 Hydroxybutyryl CoA ⇌ Crotonoyl-CoA + H2O  (cytosol)
   Genes: NP_348635.1 or NP_349318.1

8. 2-hydroxyhepta-2,4-diene-1,7-dioate isomerase
   2-Hydroxyhepta-2-4-dienedioate ⇌ 2-Oxohept-3-ene-1,7-dioate  (cytosol)

9. IMP cyclohydrolase, EC 3.5.4.10
   5-Formamido-1-(5-phospho-D-ribosyl)imidazole-4-carboxamide → H2O + IMP  (cytosol)

10. NADH oxidase, EC 1.6.3.3
   H+ + NADH + O2 → Hydrogen peroxide + NAD+  (cytosol)
   Genes: NP_347951.1 and NP_347952.1

11. Phosphoglycerate mutase, EC 5.4.2.12
   3-Phospho-D-glycerate ⇌ D-Glycerate 2-phosphate  (cytosol)
   Genes: NP_346810.1

12. Succinyldiaminopimelate transaminase, EC 2.6.1.17
   L-Glutamate + N-Succinyl-2-L-amino-6-oxoheptanedioate → 2-Oxoglutarate + N-Succinyl-LL-2,6-diaminoheptanedioate  (cytosol)

13. Acetaldehyde:ferredoxin oxidoreductase
   Acetaldehyde + H2O + Ferredoxin (oxidized form 4:2) → Acetate + 3 H+ + Ferredoxin (reduced form 4:2)  (cytosol)
   Genes: NP_348637.1

14. Ferredoxin : nadp reductase
   H+ + NADH + 2 NADP+ + Ferredoxin (reduced form 4:2) → NAD+ + 2 NADPH + Ferredoxin (oxidized form 4:2)  (cytosol)
   Genes: NP_347400.1

15. Oxygen Independent coproporphyrinogen-III oxidase
   2 S-Adenosyl-L-methionine + Coproporphyrinogen III + 2 NADPH + 2 Ferredoxin (oxidized form 4:2) → 2 CO2 + 2 5'-Deoxyadenosine + 2 H+ + 2 L-Methionine + 2 NADP+ + Protoporphyrinogen IX + 2 Ferredoxin (reduced form 4:2)  (cytosol)
   Genes: NP_347910.1

16. Nitrogenase
   16 ATP + 16 H2O + 4 Ferredoxin (reduced form 4:2) + Nitrogen → 16 ADP + 6 H+ + H2 + 2 Ammonium + 16 Phosphate + 4 Ferredoxin (oxidized form 4:2)  (cytosol)
   Genes: NP_346894.1 and NP_346897.1 and NP_346898.1

17. Pyruvate synthase
   CoA + Pyruvate + Ferredoxin (oxidized form 4:2) ⇌ Acetyl-CoA + CO2 + H+ + Ferredoxin (reduced form 4:2)  (cytosol)
   Genes: NP_348846.1 or NP_349113.1

18. Hydroxymethylglutaryl CoA synthase (ir), EC 2.3.3.10
   Acetoacetyl-CoA + Acetyl-CoA + H2O → CoA + H+ + Hydroxymethylglutaryl CoA C27H39N7O20P3S  (cytosol)

19. Hydroxymethylglutaryl CoA reductase (ir), EC 1.1.1.34
   2 H+ + 2 NADPH + Hydroxymethylglutaryl CoA C27H39N7O20P3S → CoA + 2 NADP+ + R Mevalonate  (cytosol)

20. Sulfite reductase (ferredoxin dependent)
   8 H+ + Sulfite + 3 Ferredoxin (reduced form 4:2) → 3 H2O + Hydrogen sulfide + 3 Ferredoxin (oxidized form 4:2)  (cytosol)

21. Biomass reaction
   0.000223 10-Formyltetrahydrofolate + 0.513689 L-Alanine + 0.000223 S-Adenosyl-L-methionine + 0.295792 L-Arginine + 0.241055 L-Asparagine + 0.241055 L-Aspartate + 54.1248 ATP + 0.005205 Calcium + 0.005205 Chloride + 0.000576 CoA + 0.0001 Co2+ + 0.133508 CTP + 0.000709 Cu2+ + 0.09158 L-Cysteine + 0.026166 DATP + 0.027017 DCTP + 0.027017 DGTP + 0.026166 DTTP + 0.000223 FAD + 0.006715 Fe2+ + 0.007808 Fe3+ + 0.26316 L-Glutamine + 0.26316 L-Glutamate + 0.612638 Glycine + 0.001 Glycerol teichoic acid n45 unlinked unsubstituted + 0.001 Glycerol teichoic acid n45 unlinked D ala substituted + 0.001 Glycerol teichoic acid n45 unlinked glucose substituted + 0.215096 GTP + 48.6015 H2O + 0.094738 L-Histidine + 0.290529 L-Isoleucine + 0.195193 Potassium + 0.450531 L-Leucine + 5e-05 Lipoteichoic acid n24 linked glucose substituted + 5e-05 Lipoteichoic acid n24 linked N acetyl D glucosamine + 5e-05 Lipoteichoic acid n24 linked D alanine substituted + 5e-05 Lipoteichoic acid n24 linked unsubstituted + 0.343161 L-Lysine + 0.153686 L-Methionine + 0.008675 Magnesium + 0.000223 5,10-Methylenetetrahydrofolate + 0.000691 Mn2+ + 0.0001 Menaquinol 8 + 0.001831 NAD+ + 0.000447 NADP+ + 0.01 Peptidoglycan subunit of Bacillus subtilis + 0.185265 L-Phenylalanine + 0.221055 L-Proline + 0.000223 Pyridoxal 5'-phosphate + 0.000223 Riboflavin + 0.215792 L-Serine + 0.004338 Sulfate + 0.000223 5,6,7,8-Tetrahydrofolate + 0.000223 Thiamine diphosphate + 0.253687 L-Threonine + 0.056843 L-Tryptophan + 0.137896 L-Tyrosine + 0.144104 UTP + 0.423162 L-Valine + 0.000341 Zinc → 53.95 ADP + 53.95 H+ + 53.9457 Phosphate + 0.773903 Diphosphate  (cytosol)

22. Cysteine lyase (nadph)
   L-Cysteine + H+ + NADPH → L-Alanine + Hydrogen sulfide + NADP+  (cytosol)
   Genes: NP_348970.1

23. Cystathionine g lyase
   H2O + L Cystathionine → 2-Oxobutanoate + L-Cysteine + Ammonium  (cytosol)
   Genes: NP_347030.1

24. Cystathionine b lyase
   H2O + L Cystathionine → L-Homocysteine + Ammonium + Pyruvate  (cytosol)
   Genes: NP_347031.1

25. Cystathionine b synthase
   L-Homocysteine + L-Serine → H2O + L Cystathionine  (cytosol)